Stanieria-Cyanosphaera (paromita98/RECONSTRUCTION-OF-GENOME-SCALE-METABOLIC-MODEL): C4 photosynthetic carbon assimilation cycle, NAD-ME type
Organism: Stanieria cyanosphaera
13 reactions and 9 genes.

1. carbonate hydro-lyase (carbon-dioxide-forming) (rxn00102_c0), EC 4.2.1.1
   H+ + H2CO3 <=> H2O + CO2  (cytosol)
   Genes: NC_019748_1_1562470_1561961 and NC_019748_1_1563176_1562583 and NC_019748_1_4406136_4404955 and NC_019748_1_664004_665503 and NC_019748_1_964535_963957

2. (S)-malate:NAD+ oxidoreductase (decarboxylating) (rxn00159_c0), EC 1.1.1.38
   NAD + L-Malate => CO2 + Pyruvate + NADH  (cytosol)
   Genes: NC_019748_1_4452260_4453498

3. ATP:pyruvate,phosphate phosphotransferase (rxn00151_c0), EC 2.7.9.1
   Phosphate + Pyruvate + ATP => PPi + 2 H+ + AMP + Phosphoenolpyruvate  (cytosol)

4. phosphate:oxaloacetate carboxy-lyase (adding phosphate;phosphoenolpyruvate-forming) (rxn00251_c0), EC 4.1.1.31
   H2O + CO2 + Phosphoenolpyruvate => Phosphate + H+ + Oxaloacetate  (cytosol)
   Genes: NC_019748_1_4270648_4273689

5. oxaloacetate carboxy-lyase (pyruvate-forming) (rxn00162_c0), EC 1.1.1.38
   H+ + Oxaloacetate => CO2 + Pyruvate  (cytosol)
   Genes: NC_019748_1_4452260_4453498

6. L-Alanine:2-oxoglutarate aminotransferase (rxn00191_c0), EC 2.6.1.2
   2-Oxoglutarate + L-Alanine <=> Pyruvate + L-Glutamate  (cytosol)

7. L-Aspartate:2-oxoglutarate aminotransferase (rxn00260_c0), EC 2.6.1.1
   2-Oxoglutarate + L-Aspartate <=> L-Glutamate + Oxaloacetate  (cytosol)
   Genes: NC_019748_1_1946043_1944889

8. L-Phenylalanine:2-oxoglutarate aminotransferase (rxn00493_c0), EC 2.6.1.1, 2.6.1.57, 2.6.1.27
   2-Oxoglutarate + L-Phenylalanine <=> L-Glutamate + Phenylpyruvate  (cytosol)
   Genes: NC_019748_1_1946043_1944889 or NC_019748_1_3324327_3325463

9. L-Tyrosine:2-oxoglutarate aminotransferase (rxn00527_c0), EC 2.6.1.1
   2-Oxoglutarate + L-Tyrosine <=> L-Glutamate + p-hydroxyphenylpyruvate  (cytosol)
   Genes: NC_019748_1_1946043_1944889 or NC_019748_1_3324327_3325463

10. L-Cysteine:2-oxoglutarate aminotransferase (rxn00647_c0), EC 2.6.1.1
   2-Oxoglutarate + L-Cysteine <=> L-Glutamate + Mercaptopyruvate  (cytosol)
   Genes: NC_019748_1_1946043_1944889

11. L-Cysteate:2-oxoglutarate aminotransferase (rxn01757_c0), EC 2.6.1.1
   2-Oxoglutarate + L-Cysteate <=> L-Glutamate + 3-Sulfopyruvate  (cytosol)
   Genes: NC_019748_1_1946043_1944889

12. 3-Sulfino-L-alanine:2-oxoglutarate aminotransferase (rxn01906_c0), EC 2.6.1.1
   2-Oxoglutarate + 3-Sulfinoalanine <=> L-Glutamate + 3-Sulfinopyruvate  (cytosol)
   Genes: NC_019748_1_1946043_1944889

13. L-erythro-4-Hydroxyglutamate:2-oxoglutarate aminotransferase (rxn15507_c0), EC 2.6.1.1
   2-Oxoglutarate + (2S,4R)-2-amino-4-hydroxypentanedioate <=> L-Glutamate + (2R)-2-hydroxy-4-oxopentanedioate  (cytosol)
   Genes: NC_019748_1_1946043_1944889